BiGGr 562_19642: Alternate Carbon Metabolism (part 2 of 2)
Organism: Escherichia coli (genome 562.19642)
233 reactions and 219 genes.
The model file names no subsystems; reactions are grouped by the subsystem or pathway that their identifiers have in BiGG, VMH, KEGG or MetaCyc, so a group may be only a fragment of its pathway.

114. 2-dehydro-3-deoxy-D-arabinonate Aldolase (2DDARAA)
   2-dehydro-3-deoxy-D-arabinonate ⇌ (Z)-1,2-ethenediol + pyruvate  (cytosol)
   Genes: GAP

115. glucuronate isomerase (D-galacturonate) (GUI2), EC 5.3.1.12
   aldehydo-D-galacturonate ⇌ D-tagaturonate  (cytosol)
   Genes: KEBJDGKG_03324
   Rhea 27702

116. 2-hydroxy-6-ketonona-2,4-dienedioic acid hydrolase (HKNDDH), EC 3.7.1.14
   water + 2-hydroxy-6-oxonona-2,4-dienedioate → hydron + 2-oxopent-4-enoate + succinate(2-)  (cytosol)
   Genes: KEBJDGKG_00352

117. 2-oxopent-4-enoate hydratase (OP4ENH), EC 4.2.1.80
   water + 2-oxopent-4-enoate → (S)-4-hydroxy-2-oxopentanoate  (cytosol)
   Genes: KEBJDGKG_00353

118. 4-hydroxy-2-oxopentanoate aldolase (HOPNTAL), EC 4.1.2, 4.1.2.n4, 4.1.3.39
   (S)-4-hydroxy-2-oxopentanoate → acetaldehyde + pyruvate  (cytosol)
   Genes: KEBJDGKG_00355
   Rhea 22624

119. 2-hydroxy-6-ketononotrienedioate hydrolase (HKNTDH_1), EC 3.7.1.14
   water + 2-hydroxy-6-oxonona-2,4,7-trienedioate → fumarate(2-) + hydron + 2-oxopent-4-enoate  (cytosol)
   Genes: KEBJDGKG_00352

120. trehalose-6-phosphate hydrolase (TRE6PH), EC 3.2.1.122, 3.2.1.93
   water + alpha,alpha-trehalose 6-phosphate(2-) → D-glucopyranose 6-phosphate(2-) + D-glucopyranose  (cytosol)
   Genes: KEBJDGKG_04497
   Rhea 23008

121. Fructoselysine phosphate deglycase (FRULYSDG)
   fructoselysine 6-phosphate(1-) + water ⇌ D-glucopyranose 6-phosphate(2-) + L-lysinium(1+)  (cytosol)
   Genes: KEBJDGKG_03585
   Rhea 28382

122. trehalose-phosphatase (TRE6PP), EC 3.1.3.12
   water + alpha,alpha-trehalose 6-phosphate(2-) → hydrogenphosphate + alpha,alpha-trehalose  (cytosol)
   Genes: KEBJDGKG_01953
   Rhea 23420

123. alpha,alpha-trehalase (TREH), EC 3.2.1.28
   water + alpha,alpha-trehalose → 2 D-glucopyranose  (cytosol)
   Genes: KEBJDGKG_03739

124. Maltodextrin phosphorylase (maltoheptaose) (__Ecoli_panGEMs__MLTP3)
   Maltoheptaose + hydrogenphosphate ⇌ Maltohexaose + D-glucopyranose 1-phosphate(2-)  (cytosol)
   Genes: KEBJDGKG_03633

125. Maltodextrin phosphorylase (maltohexaose) (__Ecoli_panGEMs__MLTP2)
   Maltohexaose + hydrogenphosphate ⇌ Maltopentaose + D-glucopyranose 1-phosphate(2-)  (cytosol)
   Genes: KEBJDGKG_03633

126. Maltodextrin glucosidase (maltopentaose) (__Ecoli_panGEMs__MLTG3)
   Maltopentaose + water → Maltotetraose + D-glucopyranose  (cytosol)
   Genes: KEBJDGKG_00397

127. Maltodextrin glucosidase (maltotetraose) (__Ecoli_panGEMs__MLTG2)
   Maltotetraose + water → Maltotriose + D-glucopyranose  (cytosol)
   Genes: KEBJDGKG_00397

128. Maltodextrin glucosidase (maltotriose) (__Ecoli_panGEMs__MLTG1)
   Maltotriose + water → D-glucopyranose + maltose  (cytosol)
   Genes: KEBJDGKG_00397

129. Amylomaltase (maltopentaose) (__Ecoli_panGEMs__AMALT3)
   Maltopentaose + maltose → Maltohexaose + D-glucopyranose  (cytosol)
   Genes: KEBJDGKG_03632

130. Maltodextrin glucosidase (maltohexaose) (__Ecoli_panGEMs__MLTG4)
   Maltohexaose + water → Maltopentaose + D-glucopyranose  (cytosol)
   Genes: KEBJDGKG_00397

131. Maltodextrin phosphorylase (maltopentaose) (__Ecoli_panGEMs__MLTP1)
   Maltopentaose + hydrogenphosphate ⇌ Maltotetraose + D-glucopyranose 1-phosphate(2-)  (cytosol)
   Genes: KEBJDGKG_03633

132. Amylomaltase (maltotetraose) (__Ecoli_panGEMs__AMALT2)
   Maltotetraose + maltose → Maltopentaose + D-glucopyranose  (cytosol)
   Genes: KEBJDGKG_03632

133. Amylomaltase (maltohexaose) (__Ecoli_panGEMs__AMALT4)
   Maltohexaose + maltose → Maltoheptaose + D-glucopyranose  (cytosol)
   Genes: KEBJDGKG_03632

134. Maltodextrin glucosidase (maltoheptaose) (__Ecoli_panGEMs__MLTG5)
   Maltoheptaose + water → Maltohexaose + D-glucopyranose  (cytosol)
   Genes: KEBJDGKG_00397

135. Amylomaltase (maltotriose) (__Ecoli_panGEMs__AMALT1)
   Maltotriose + maltose → Maltotetraose + D-glucopyranose  (cytosol)
   Genes: KEBJDGKG_03632

136. UDPglucose 4-epimerase (UDPG4E), EC 5.1.3.2
   UDP-alpha-D-glucose(2-) ⇌ UDP-alpha-D-galactose(2-)  (cytosol)
   Genes: KEBJDGKG_00726
   Rhea 22168

137. hexokinase (D-mannose:ATP) (HEX4), EC 2.7.1.1, 2.7.1.7
   ATP(4-) + D-mannopyranose → ADP(3-) + hydron + alpha-D-mannose 6-phosphate(2-)  (cytosol)

138. phosphomannomutase (PMANM), EC 5.4.2.8
   alpha-D-mannose 1-phosphate(2-) ⇌ alpha-D-mannose 6-phosphate(2-)  (cytosol)
   Genes: KEBJDGKG_02117

139. mannose 6-phosphate phosphatase (MN6PP)
   water + alpha-D-mannose 6-phosphate(2-) → D-mannopyranose + hydrogenphosphate  (cytosol)
   Genes: KEBJDGKG_00793 or KEBJDGKG_01788 or KEBJDGKG_03929 or KEBJDGKG_04063

140. L-ribulokinase (L-ribulose) (RBK_L1), EC 2.7.1.16
   ATP(4-) + L-ribulose → ADP(3-) + hydron + L-ribulose 5-phosphate(2-)  (cytosol)
   Genes: KEBJDGKG_00061
   Rhea 22072

141. 2-dehydro-3-deoxygluconokinase (DDGLK), EC 2.7.1.178, 2.7.1.45
   2-dehydro-3-deoxy-D-gluconate + ATP(4-) → 2-dehydro-3-deoxy-6-phosphonato-D-gluconate(3-) + ADP(3-) + hydron  (cytosol)
   Genes: KEBJDGKG_03746
   Rhea 14797

142. Phosphofructokinase (T6PK)
   ATP(4-) + D-tagatopyranose 1-phosphate(2-) → ADP(3-) + hydron + D-tagatofuranose 1,6-bisphosphate(4-)  (cytosol)
   Genes: KEBJDGKG_04161

143. fructose-1-phosphate kinase (FRUK), EC 2.7.1.56
   ATP(4-) + beta-D-fructofuranose 1-phosphate(2-) → ADP(3-) + beta-D-fructofuranose 1,6-bisphosphate(4-) + hydron  (cytosol)
   Genes: KEBJDGKG_02232
   Rhea 14213

144. L-fuculokinase (FCLK), EC 2.7.1.51
   ATP(4-) + L-fuculose → ADP(3-) + L-fuculose 1-phosphate(2-) + hydron  (cytosol)
   Genes: KEBJDGKG_03006
   Rhea 12376

145. N-acetyl-D-mannosamine kinase (AMANK), EC 2.7.1.60
   N-acetyl-D-mannosamine + ATP(4-) → N-acetyl-D-mannopyranosamine 6-phosphate(2-) + ADP(3-) + hydron  (cytosol)
   Genes: KEBJDGKG_03449

146. N-acetylmannosamine 6-phosphate epimerase (AMANAPEr), EC 5.1.3.9
   N-acetyl-D-mannopyranosamine 6-phosphate(2-) ⇌ N-acetyl-D-glucosamine 6-phosphate(2-)  (cytosol)
   Genes: KEBJDGKG_03450

147. N-acetylglucosamine-6-phosphate deacetylase (AGDC), EC 3.5.1.25
   N-acetyl-D-glucosamine 6-phosphate(2-) + water → acetate + alpha-D-glucosamine 6-phosphate(1-)  (cytosol)
   Genes: KEBJDGKG_00646

148. glucosamine-6-phosphate deaminase (G6PDA), EC 3.5.99.6
   alpha-D-glucosamine 6-phosphate(1-) + water → beta-D-fructofuranose 6-phosphate(2-) + ammonium  (cytosol)
   Genes: KEBJDGKG_00647
   Rhea 12172

149. 2-dehydro-3-deoxygalactonokinase (DDGALK), EC 2.7.1.178, 2.7.1.58
   2-dehydro-3-deoxy-D-galactonate + ATP(4-) → 6-phosphonato-2-dehydro-3-deoxy-D-galactate(3-) + ADP(3-) + hydron  (cytosol)
   Genes: KEBJDGKG_03926
   Rhea 16525

150. Fructoselysine Kinase (FRULYSK)
   ATP(4-) + fructosyllysine(1+) → ADP(3-) + fructoselysine 6-phosphate(1-) + hydron  (cytosol)
   Genes: KEBJDGKG_03587
   Rhea 28378

151. ribose 1-phosphokinase (R1PK)
   ATP(4-) + alpha-D-ribose 1-phosphate(2-) → ADP(3-) + hydron + alpha-D-ribose 1,5-bisphosphate(4-)  (cytosol)
   Rhea 29775

152. ribose-1,5-bisphosphokinase (R15BPK), EC 2.7.4.23
   ATP(4-) + alpha-D-ribose 1,5-bisphosphate(4-) → ADP(3-) + 5-O-phosphonato-alpha-D-ribofuranosyl diphosphate(5-)  (cytosol)
   Genes: KEBJDGKG_04347
   Rhea 20109

153. rhamnulokinase (RMK), EC 2.7.1.5
   ATP(4-) + L-rhamnulose → ADP(3-) + hydron + L-rhamnulose 1-phosphate(2-)  (cytosol)
   Genes: KEBJDGKG_04148
   Rhea 20117

154. L-xylulokinase (XYLK2), EC 2.7.1.53
   ATP(4-) + L-xylulose → ADP(3-) + hydron + L-xylulose 5-phosphate(2-)  (cytosol)
   Genes: KEBJDGKG_00061 or KEBJDGKG_03804
   Rhea 18869

155. 6-deoxy-6-sulfofructose kinase (6D6SFK)
   ATP(4-) + 6-deoxy-6-sulfo-D-fructofuranose(1-) → ADP(3-) + hydron + 6-deoxy-6-sulfo-D-fructofuranose 1-phosphate(3-)  (cytosol)
   Genes: KEBJDGKG_04121
   Rhea 40443

156. 6-deoxy-6-sulfofructose-1-phosphate aldolase (6D6SPA)
   6-deoxy-6-sulfo-D-fructofuranose 1-phosphate(3-) → glycerone phosphate(2-) + 3-sulfolactaldehyde(1-)  (cytosol)
   Genes: KEBJDGKG_04119

157. ?-D-ribose 1-methylphosphonate 5-triphosphate synthase (ARMEPNS)
   ATP(4-) + methylphosphonate(1-) → adenine + alpha-D-ribose 1-methylphosphonate 5-triphosphate(5-)  (cytosol)
   Genes: KEBJDGKG_04349 and KEBJDGKG_04353 and KEBJDGKG_04352 and KEBJDGKG_04354
   Rhea 34679

158. RPnTP hydrolase (RPNTPH)
   water + alpha-D-ribose 1-methylphosphonate 5-triphosphate(5-) → hydron + diphosphate(3-) + alpha-D-ribose 1-methylphosphonate 5-phosphate(3-)  (cytosol)
   Genes: KEBJDGKG_04348
   Rhea 34683

159. carbon-phosphorous lyase (CPL)
   alpha-D-ribose 1-methylphosphonate 5-phosphate(3-) → methane + 5-phosphonato-alpha-D-ribose cyclic-1,2-phosphate(3-)  (cytosol)
   Genes: KEBJDGKG_04351

160. 5-phospho-?-D-ribosyl 1,2-cyclic phosphate phosphodiesterase (PRCPD)
   water + 5-phosphonato-alpha-D-ribose cyclic-1,2-phosphate(3-) → hydron + alpha-D-ribose 1,5-bisphosphate(4-)  (cytosol)
   Genes: KEBJDGKG_04345
   Rhea 34795

161. Allose kinase (ALLK), EC 2.7.1.55
   aldehydo-D-allose + ATP(4-) → ADP(3-) + D-allose 6-phosphate(2-) + hydron  (cytosol)
   Genes: GAP
   Rhea 14805

162. Allose 6-phosphate isomerase (ALLPI), EC 5.3.1.6
   D-allose 6-phosphate(2-) ⇌ D-psicose 6-phosphate(2-)  (cytosol)
   Genes: GAP
   Rhea 28430

163. arabinose-5-phosphate isomerase (A5PISO), EC 5.3.1.13
   D-ribulose 5-phosphate(2-) ⇌ aldehydo-D-arabinose 5-phosphate(2-)  (cytosol)
   Genes: KEBJDGKG_03430 or KEBJDGKG_02913
   Rhea 23104

164. L-rhamnose isomerase (RMI), EC 5.3.1.14
   L-rhamnopyranose ⇌ L-rhamnulose  (cytosol)
   Genes: KEBJDGKG_04147
   Rhea 23160

165. L(+)-tartrate dehydratase (TARTD), EC 4.2.1.32
   L-tartrate(2-) → water + oxaloacetate(2-)  (cytosol)
   Genes: KEBJDGKG_03295 and KEBJDGKG_03294
   Rhea 15413

166. D-mannonate hydrolyase (MNNH), EC 4.2.1.8
   D-mannonate → 2-dehydro-3-deoxy-D-gluconate + water  (cytosol)
   Genes: KEBJDGKG_04546
   Rhea 20097

167. altronate hydrolase (ALTRH), EC 4.2.1.7
   D-altronate → 2-dehydro-3-deoxy-D-gluconate + water  (cytosol)
   Genes: KEBJDGKG_03323
   Rhea 15957

168. b-galactosidase (LACZ), EC 3.2.1.108, 3.2.1.23
   water + lactose → alpha-D-galactose + D-glucopyranose  (cytosol)
   Genes: KEBJDGKG_00347

169. xylose isomerase (XYLI1), EC 5.3.1.5
   D-xylopyranose ⇌ D-xylulose  (cytosol)
   Genes: KEBJDGKG_03789

170. Phosphoglycolate phosphatase (PGLYCP), EC 3.1.3.18
   2-phosphonatoglycolate(3-) + water → glycolate + hydrogenphosphate  (cytosol)
   Genes: KEBJDGKG_03598
   Rhea 14369

171. Glycolate oxidase (GLYCTO2)
   glycolate + ubiquinone-8 → glyoxylate + ubiquinol-8  (cytosol)
   Genes: KEBJDGKG_03205 and KEBJDGKG_03204 and KEBJDGKG_03203

172. Glycolate oxidase (GLYCTO3)
   glycolate + menaquinone-8 → glyoxylate + menaquinol-8  (cytosol)
   Genes: KEBJDGKG_03205 and KEBJDGKG_03204 and KEBJDGKG_03203

173. Glycolate oxidase (GLYCTO4)
   2-demethylmenaquinone-8 + glycolate → 2-demethylmenaquinol-8 + glyoxylate  (cytosol)
   Genes: KEBJDGKG_03205 and KEBJDGKG_03204 and KEBJDGKG_03203

174. adenosine hydrolase (ADNUC), EC 3.2.2.1, 3.2.2.7, 3.2.2.8
   adenosine + water → adenine + D-ribofuranose  (cytosol)
   Genes: KEBJDGKG_00029
   Rhea 18669

175. L-arabinose isomerase (ARAI), EC 5.3.1.4, 5.3.1.5
   aldehydo-L-arabinose ⇌ L-ribulose  (cytosol)
   Genes: KEBJDGKG_00060

176. a-galactosidase (melibiose) (DGGH), EC 3.2.1.20, 3.2.1.22
   water + melibiose → alpha-D-galactose + D-glucopyranose  (cytosol)
   Genes: KEBJDGKG_04372

177. L-fucose isomerase (FCI), EC 5.3.1.3
   alpha-L-fucose ⇌ L-fuculose  (cytosol)
   Genes: KEBJDGKG_03005

178. L-ascorbate 6-phosphate lactonase (__Ecoli_panGEMs__ASCBPL)
   L-ascorbate-6-phosphate + water → 3-dehydro-L-gulonate 6-phosphate + hydron  (cytosol)
   Genes: KEBJDGKG_04446

179. 2-O-alpha-mannosyl-6-phosphate-D-glycerate hydrolase (MANPGH), EC 3.2.1.170
   water + 2-O-(6-phospho-alpha-D-mannosyl)-D-glycerate → D-glycerate + alpha-D-mannose 6-phosphate(2-)  (cytosol)
   Genes: KEBJDGKG_00698
   Rhea 27866

180. N-acetylmuramate 6-phosphate hydrolase (ACM6PH), EC 4.2.1.126
   N-acetyl-beta-muramate 6-phosphate + water → N-acetyl-D-glucosamine 6-phosphate(2-) + (R)-lactate  (cytosol)
   Genes: KEBJDGKG_02518

181. Cytidine hydrolase (CYTDH), EC 3.2.2.3, 3.2.2.8
   cytidine + water → cytosine + D-ribofuranose  (cytosol)
   Genes: KEBJDGKG_02226 or KEBJDGKG_00624 or KEBJDGKG_00029
   Rhea 27958

182. Taurine dioxygenase (TAUDO), EC 1.14.11.17
   2-oxoglutarate(2-) + dioxygen + taurine → ammonioacetaldehyde + carbon dioxide + hydron + sulfite + succinate(2-)  (cytosol)
   Genes: KEBJDGKG_00367

183. phosphopentomutase 2 (deoxyribose) (PPM2), EC 5.4.2.7
   2-deoxy-alpha-D-ribose 1-phosphate(2-) ⇌ 2-deoxy-D-ribofuranose 5-phosphate(2-)  (cytosol)
   Genes: KEBJDGKG_04612
   Rhea 27658

184. deoxyribose-phosphate aldolase (DRPA), EC 4.1.2.4
   2-deoxy-D-ribofuranose 5-phosphate(2-) → acetaldehyde + glyceraldehyde 3-phosphate(2-)  (cytosol)
   Genes: KEBJDGKG_04610

185. N-Acetylneuraminate lyase (ACNML), EC 4.1.3.3
   N-acetyl-beta-neuraminate → N-acetyl-D-mannosamine + pyruvate  (cytosol)
   Genes: KEBJDGKG_03452

186. glucarate dehydratase (GLCRD), EC 4.2.1.40
   D-glucarate(2-) → 5-dehydro-4-deoxy-D-glucarate(2-) + water  (cytosol)
   Genes: KEBJDGKG_02991 or KEBJDGKG_02990
   Rhea 14573

187. 5-dehydro-4-deoxyglucarate aldolase (GLCRAL), EC 4.1.2.20
   5-dehydro-4-deoxy-D-glucarate(2-) → 2-hydroxy-3-oxopropanoate + pyruvate  (cytosol)
   Genes: KEBJDGKG_03357
   Rhea 27726

188. hydroxypyruvate isomerase (HPYRI), EC 5.3.1.22
   3-hydroxypyruvate ⇌ 2-hydroxy-3-oxopropanoate  (cytosol)
   Genes: KEBJDGKG_00498
   Rhea 11952

189. Arbutin 6-phosphate glucohydrolase (AB6PGH), EC 3.2.1.86
   arbutin 6-phosphate(2-) + water → D-glucopyranose 6-phosphate(2-) + hydroquinone  (cytosol)
   Genes: KEBJDGKG_03116 or KEBJDGKG_03952 or KEBJDGKG_02921

190. Phytase (periplasm) (PHYTSpp)
   6 water + myo-inositol hexakisphosphate(12-) → myo-inositol + 6 hydrogenphosphate  (periplasm)
   Genes: KEBJDGKG_00998

191. alpha,alpha-trehalase (periplasm) (TREHpp), EC 3.2.1.28
   water + alpha,alpha-trehalose → 2 D-glucopyranose  (periplasm)
   Genes: KEBJDGKG_01248

192. Lyxose isomerase (LYXI), EC 5.3.1.-
   L-lyxopyranose → L-xylulose  (cytosol)
   Genes: KEBJDGKG_04147
   Rhea 28058

193. aldose-1-epimerase (GALM2pp), EC 5.1.3.3
   beta-D-galactose → alpha-D-galactose  (periplasm)
   Genes: KEBJDGKG_00723
   Rhea 28675

194. UDPgalactose pyrophosphohydrolase (UDPGALPpp), EC 3.6.1.45
   water + UDP-alpha-D-galactose(2-) → alpha-D-galactose 1-phosphate(2-) + 2 hydron + uridine 5'-monophosphate(2-)  (periplasm)
   Genes: KEBJDGKG_00476

195. D-galactose 1-phosphatase (GAL1PPpp), EC 3.1.3.94
   alpha-D-galactose 1-phosphate(2-) + water → alpha-D-galactose + hydrogenphosphate  (periplasm)
   Genes: KEBJDGKG_01086

196. UDP-N-acetyl-D-glucosamine pyrophosphohydrolase (periplasm) (UACGAMPpp), EC 3.6.1.45
   water + UDP-N-acetyl-alpha-D-glucosamine(2-) → N-acetyl-alpha-D-glucosamine 1-phosphate(2-) + 2 hydron + uridine 5'-monophosphate(2-)  (periplasm)
   Genes: KEBJDGKG_00476
   Rhea 29547

197. N-acetyl-D-glucosamine 1-phosphatase (periplasm) (ACGAM1PPpp), EC 3.1.3.10
   N-acetyl-alpha-D-glucosamine 1-phosphate(2-) + water → N-acetyl-D-glucosamine + hydrogenphosphate  (periplasm)

198. UDP-N-acetyl-D-galactosamine pyrophosphohydrolase (periplasm) (UACGALPpp), EC 3.6.1.45
   water + UDP-N-acetyl-alpha-D-galactosamine(2-) → N-acetyl-alpha-D-galactosamine 1-phosphate(2-) + 2 hydron + uridine 5'-monophosphate(2-)  (periplasm)
   Genes: KEBJDGKG_00476
   Rhea 29851

199. N-acetyl-D-galactosamine 1-phosphatase (periplasm) (ACGAL1PPpp), EC 3.1.3.10
   N-acetyl-alpha-D-galactosamine 1-phosphate(2-) + water → N-acetyl-alpha-D-galactosamine + hydrogenphosphate  (periplasm)

200. UDP-D-glucuronate pyrophosphohydrolase (periplasm) (UGLCURPpp)
   water + UDP-alpha-D-glucuronate(3-) → 1-phosphonato-alpha-D-glucuronate(3-) + 2 hydron + uridine 5'-monophosphate(2-)  (periplasm)
   Genes: KEBJDGKG_00476
   Rhea 29559

201. Glucuronate 1-phosphate phosphatase (periplasm) (GUR1PPpp)
   1-phosphonato-alpha-D-glucuronate(3-) + water → D-glucopyranuronate + hydrogenphosphate  (periplasm)

202. 2,3-diaminopropionate amonnia lyase (__Ecoli_panGEMs__DAPAL)
   2,3-diaminopropionate + water → 2 ammonium + pyruvate  (cytosol)
   Genes: KEBJDGKG_03086

203. b-galactosidase (LACZpp), EC 3.2.1.108, 3.2.1.23
   water + lactose → alpha-D-galactose + D-glucopyranose  (periplasm)
   Genes: KEBJDGKG_02197

204. L-fucose isomerase (ARABDI), EC 5.3.1.3
   D-arabinopyranose ⇌ D-ribulose  (cytosol)
   Genes: KEBJDGKG_03005
   Rhea 13849

205. ribose 5-phosphate phosphatase (R5PPpp)
   water + D-ribofuranose 5-phosphate(2-) → hydrogenphosphate + D-ribofuranose  (periplasm)
   Genes: KEBJDGKG_04312 or KEBJDGKG_00379
   Rhea 29471

206. Alpha-amylase (__Ecoli_panGEMs__AAMYL)
   1,4-alpha-D-glucan → Maltohexaose  (cytosol)
   Genes: KEBJDGKG_01982

207. Alpha-amylase (periplasm) (__Ecoli_panGEMs__AAMYLpp)
   1,4-alpha-D-glucan → Maltohexaose  (periplasm)
   Genes: KEBJDGKG_03795

208. Uridine hydrolase (URIH), EC 3.2.2.3
   water + uridine → D-ribofuranose + uracil  (cytosol)
   Genes: KEBJDGKG_02226 or KEBJDGKG_00624 or KEBJDGKG_00029
   Rhea 15577

209. galactarate dehydratase (GALCTD), EC 4.2.1.42
   galactarate(2-) → 5-dehydro-4-deoxy-D-glucarate(2-) + water  (cytosol)
   Genes: KEBJDGKG_03359
   Rhea 16005

210. glycerol 2-phosphate phosphatase (periplasmic) (G2PPpp), EC 3.1.3.19
   glycerol 2-phosphate(2-) + water → glycerol + hydrogenphosphate  (periplasm)
   Genes: KEBJDGKG_04312 or KEBJDGKG_00379
   Rhea 13105

211. UDPglucose pyrophosphohydrolase (UDPGPpp), EC 3.6.1.45, 3.6.1.8, 3.6.1.9
   water + UDP-alpha-D-glucose(2-) → D-glucopyranose 1-phosphate(2-) + 2 hydron + uridine 5'-monophosphate(2-)  (periplasm)
   Genes: KEBJDGKG_00476

212. galactonate dehydratase (GALCTND), EC 4.2.1.140, 4.2.1.6
   D-galactonate → 2-dehydro-3-deoxy-D-galactonate + water  (cytosol)
   Genes: KEBJDGKG_03924
   Rhea 18649

213. 2-deoxyglucose-6-phosphatase (2DOXG6PP), EC 3.1.3.68
   2-deoxy-D-glucopyranose 6-phosphate(2-) + water → 2-deoxy-D-glucopyranose + hydrogenphosphate  (cytosol)
   Genes: KEBJDGKG_04063 or KEBJDGKG_01788 or KEBJDGKG_02344 or KEBJDGKG_00443
   Rhea 22236

214. 6-phospho-beta-glucosidase (BGLA1)
   6-phosphonato-beta-D-glucosyl-(1->4)-D-glucose(2-) + water → D-glucopyranose 6-phosphate(2-) + D-glucopyranose  (cytosol)
   Genes: KEBJDGKG_01796 or KEBJDGKG_02921 or KEBJDGKG_03952
   Rhea 10772

215. D(-)-tartrate dehydratase (DTARTD), EC 4.2.1.81
   D-tartrate(2-) → water + oxaloacetate(2-)  (cytosol)
   Genes: KEBJDGKG_04375
   Rhea 18289

216. fructoselysine 3-epimerase (FRULYSE)
   psicosyllysine(1+) ⇌ fructosyllysine(1+)  (cytosol)
   Genes: KEBJDGKG_03586
   Rhea 28390

217. cyclic bis(3->5')diguanylate phosphodiesterase (CDGUNPD)
   c-di-GMP(2-) + water → pGpG(3-) + hydron  (cytosol)
   Genes: KEBJDGKG_02590 or KEBJDGKG_01513 or KEBJDGKG_03745 or KEBJDGKG_01340 or KEBJDGKG_00315
   Rhea 24902

218. 1-O-Methyl-Beta-D-glucuronidase (__Ecoli_panGEMs__METGLCUR)
   1-O-methyl-Beta-D-glucuronate + water → D-glucopyranuronate + methanol  (cytosol)
   Genes: KEBJDGKG_01676

219. glycerol-2-phosphate phosphatase (G2PP), EC 3.1.3.19
   glycerol 2-phosphate(2-) + water → glycerol + hydrogenphosphate  (cytosol)
   Genes: KEBJDGKG_02639
   Rhea 13105

220. 2-hydroxyethyldisulfide reductase (2HESR)
   2,2'-dithiodiethanol + 2 glutathionate(1-) → glutathione disulfide(2-) + 2 mercaptoethanol  (cytosol)
   Genes: KEBJDGKG_03222 or KEBJDGKG_02353

221. phenylhydantoinase (PHDA)
   D-5-phenylhydantoin + water → N-carbamoyl-D-phenylglycine  (cytosol)
   Genes: KEBJDGKG_03088
   Rhea 51664

222. hydroxyphenylacetyl-CoA thioesterase (HPACOAT)
   3,4-dihydroxyphenylacetyl-CoA(4-) + water → (3,4-dihydroxyphenyl)acetate + coenzyme A(4-) + hydron  (cytosol)
   Genes: KEBJDGKG_01422
   Rhea 70419

223. chito-oligosaccharide mono-deacetylase (DC6PDA)
   diacetylchitobiose-6'-phosphate(2-) + water → acetate + N'-monoacetylchitobiose-6'-phosphate(1-)  (cytosol)
   Genes: KEBJDGKG_01795
   Rhea 35083

224. monoacetylchitobiose-6-phosphate hydrolase (MC6PH)
   water + N'-monoacetylchitobiose-6'-phosphate(1-) → N-acetyl-D-glucosamine 6-phosphate(2-) + 2-ammonio-2-deoxy-D-glucopyranose  (cytosol)
   Genes: KEBJDGKG_01796
   Rhea 35087

225. erythrose-4-phosphate phosphatase (E4PP)
   D-erythrose 4-phosphate(2-) + water → D-erythrose + hydrogenphosphate  (cytosol)
   Genes: KEBJDGKG_00793 or KEBJDGKG_02344 or KEBJDGKG_02894 or KEBJDGKG_04063 or KEBJDGKG_01788
   Rhea 66376

226. Ribulose-5-Phosphate Phosphatase (RU5PP)
   water + D-ribulose 5-phosphate(2-) → hydrogenphosphate + D-ribulose  (cytosol)
   Genes: KEBJDGKG_02344

227. 3-phosphohydroxypyruvate phosphatase (HPYRP)
   3-phosphonatooxypyruvate(3-) + water → 3-hydroxypyruvate + hydrogenphosphate  (cytosol)
   Genes: KEBJDGKG_01868
   Rhea 35543

228. sulfoquinovosidase (SQGH)
   water + 3-(alpha-D-6-sulfoquinovosyl)-sn-glycerol(1-) → glycerol + 6-sulfo-alpha-D-quinovose(1-)  (cytosol)
   Genes: KEBJDGKG_04116
   Rhea 70727

229. sulfoquinovose isomerase (SQVOSI)
   6-sulfo-alpha-D-quinovose(1-) → 6-deoxy-6-sulfo-D-fructofuranose(1-)  (cytosol)
   Genes: KEBJDGKG_04118

230. D-fructose 1-phosphate phosphatase (F1PP)
   beta-D-fructofuranose 1-phosphate(2-) + water → beta-D-fructofuranose + hydrogenphosphate  (cytosol)
   Genes: KEBJDGKG_02894 or KEBJDGKG_02344 or KEBJDGKG_00793 or KEBJDGKG_03929

231. 2-hydroxycyclohepta-1,4,6-triene-1-carboxyl-CoA thioesterase (__Ecoli_panGEMs__2HPTCOAT)
   2-hydroxycyclohepta-1,4,6-triene-1-carboxyl-CoA + water → 2-hydroxycyclohepta-1,4,6-triene-1-carboxylate + coenzyme A(4-)  (cytosol)
   Genes: KEBJDGKG_01426

232. D-xylonate dehydratase (DXYLTD)
   D-xylonate ⇌ 2-dehydro-3-deoxy-D-arabinonate + water  (cytosol)
   Genes: GAP
   Rhea 19157

233. L-rhamnonate dehydratase (RHMND)
   L-rhamnonate ⇌ water + 2-dehydro-3-deoxy-L-rhamnonate  (cytosol)
   Genes: GAP
   Rhea 23080